One subsystem of Gvaginalis_draftGEM_v4 (V-Varga/Vaginomics__GEMs_MCMM), a genome-scale metabolic model of an organism or community that the file does not name: 8 reactions.

1. R11570
   Oxygen + 1R 6R 1 4 5 5a 6 9 Hexahydrophenazine 1 6 dicarboxylate ⇌ CO2 + Hydrogen_peroxide + 1R 10aS 1 4 10 10a Tetrahydrophenazine 1 carboxylate  (system)
   Rhea 49907; KEGG R11570
   Note: Included by getKEGGModelForOrganism (without HMMs). Spontaneous reaction

2. R11572
   Oxygen + 1R 1 4 5 10 Tetrahydrophenazine 1 carboxylate ⇌ CO2 + Hydrogen_peroxide + 5 10 Dihydrophenazine  (system)
   KEGG R11572
   Note: Included by getKEGGModelForOrganism (without HMMs). Spontaneous reaction

3. R11573
   Oxygen + 5 10 Dihydrophenazine ⇌ Hydrogen_peroxide + Phenazine  (system)
   Rhea 49967; KEGG R11573
   Note: Included by getKEGGModelForOrganism (without HMMs). Spontaneous reaction

4. R11575
   Oxygen + 5 10 Dihydrophenazine 1 6 dicarboxylate ⇌ Hydrogen_peroxide + Phenazine 1 6 dicarboxylic acid  (system)
   Rhea 49903; KEGG R11575
   Note: Included by getKEGGModelForOrganism (without HMMs). Spontaneous reaction

5. R11577
   Oxygen + 5 10 Dihydrophenazine 1 carboxylate ⇌ Hydrogen_peroxide + Phenazine 1 carboxylate  (system)
   Rhea 49959; KEGG R11577
   Note: Included by getKEGGModelForOrganism (without HMMs). Spontaneous reaction

6. R11571
   1R 10aS 1 4 10 10a Tetrahydrophenazine 1 carboxylate ⇌ 1R 1 4 5 10 Tetrahydrophenazine 1 carboxylate  (system)
   Rhea 49947; KEGG R11571
   Note: Included by getKEGGModelForOrganism (without HMMs). Spontaneous reaction

7. R11574
   5aS 5 5a Dihydrophenazine 1 6 dicarboxylate ⇌ 5 10 Dihydrophenazine 1 6 dicarboxylate  (system)
   Rhea 49899; KEGG R11574
   Note: Included by getKEGGModelForOrganism (without HMMs). Spontaneous reaction

8. R11576
   10aS 10 10a Dihydrophenazine 1 carboxylate ⇌ 5 10 Dihydrophenazine 1 carboxylate  (system)
   Rhea 49955; KEGG R11576
   Note: Included by getKEGGModelForOrganism (without HMMs). Spontaneous reaction

Subsystem: Phenazine biosynthesis